431947.7 (emmamglass/ProbioticsAndWomensHealth): Vitamin B6 metabolism
Organism: Porphyromonas gingivalis ATCC 33277
9 reactions and 7 genes.
The model file names no subsystems; reactions are grouped by the subsystem or pathway that their identifiers have in BiGG, VMH, KEGG or MetaCyc, so a group may be only a fragment of its pathway.
The model names genes by KEGG entries, such as pgn:PGN_1359. These are probably homologs, not this organism's own genes.

1. 4-phospho-D-erythronate:NAD+ 2-oxidoreductase (rxn02939_c), EC 1.1.1.290
   4-Phosphoerythronate + NAD ⇌ 2-Oxo-3-hydroxy-4-phosphobutanoate + NADH + H+  (cytosol)
   Genes: pgn:PGN_1359

2. O-Phospho-4-hydroxy-L-threonine:2-oxoglutarate aminotransferase (rxn03445_c), EC 2.6.1.52
   4-(Phosphonooxy)-threonine + 2-Oxoglutarate ⇌ L-Glutamate + 2-Oxo-3-hydroxy-4-phosphobutanoate  (cytosol)
   Genes: pgi:PG_1278

3. NAD-dependent threonine 4-phosphate dehydrogenase (rxn03951_c), EC 1.1.1.262
   4-(Phosphonooxy)-threonine + NAD ⇌ 2-Amino-3-oxo-4-phosphonooxybutyrate + NADH + H+  (cytosol)
   Genes: rhj:HZY79_12550 or pgn:PGN_2055

4. rxn05116 (rxn05116_c)
   H+ + 2-Amino-3-oxo-4-phosphonooxybutyrate → CO2 + 3-Amino-2-oxopropyl phosphate  (cytosol)
   Genes: rhj:HZY79_12550 or pgn:PGN_2055

5. pyridoxine 5'-phosphate synthase (rxn04070_c), EC 2.6.99.2
   3-Amino-2-oxopropyl phosphate + 1-deoxy-D-xylulose5-phosphate → Pyridoxine phosphate + 2 H2O + Phosphate + H+  (cytosol)
   Genes: dak:DaAHT2_0453 or pgn:PGN_0671

6. 1.4.3.5 (Plastidal) (rxn38693_c)
   O2 + Pyridoxine phosphate → Pyridoxal phosphate + H2O2  (cytosol)
   Genes: pgn:PGN_0403

7. 1.4.3.5 (Plastidal) (rxn31960_c)
   Pyridoxamine phosphate + H2O + O2 → NH3 + Pyridoxal phosphate + H2O2  (cytosol)
   Genes: pgn:PGN_0403

8. Pyridoxine:oxygen oxidoreductase (deaminating) (rxn01252_c), EC 1.1.3.12, 1.4.3.5
   Pyridoxol + O2 → Pyridoxal + H2O2  (cytosol)
   Genes: pgn:PGN_0403

9. Pyridoxamine:oxygen oxidoreductase (deaminating) (rxn01251_c), EC 1.4.3.5
   PM + H2O + O2 → NH3 + H2O2 + Pyridoxal  (cytosol)
   Genes: pgn:PGN_0403

Genes: dak:DaAHT2_0453, pgn:PGN_0671, pgn:PGN_1359, rhj:HZY79_12550, pgn:PGN_2055, pgi:PG_1278, pgn:PGN_0403